Path2Models BMID000000141567: Biosynthesis of unsaturated fatty acids
Organism: Burkholderia xenovorans (strain LB400)
13 reactions and 47 genes.
The model assigns no subsystems; reactions are grouped by the KEGG pathway of their KEGG reaction, so a group may be only a fragment of its pathway. Arrows are two-way because the pipeline did not curate directions.

1. R07765, EC 1.3.1.93
   H(+) + NADH(2-) + (2E)-Octadecenoyl-[acp] <=> Octadecanoyl-[acyl-carrier protein] + NAD(+)  (intracellular)
   Genes: Bxe_A1635 or Bxe_B0355 or Bxe_C0050

2. Acyl-[acyl-carrier-protein],hydrogen-donor:oxygen oxidoreductase, EC 1.14.19.2
   Oleoyl-[acyl-carrier protein] + 2 H2O + an oxidized electron acceptor <=> Octadecanoyl-[acyl-carrier protein] + AH2 + dioxygen  (intracellular)
   Genes: Bxe_A0812

3. steroyl-CoA,hydrogen-donor:oxygen oxidoreductase, EC 1.14.19.1
   2 H(+) + 2 ferrocytochrome b5 + stearoyl-CoA(4-) + dioxygen <=> 2 ferricytochrome b5 + 2 H2O + oleoyl-CoA(4-)  (intracellular)
   Genes: Bxe_A0812 or MetaCyc_GJII_4996_MONOMER or MetaCyc_GJII_6642_MONOMER or MetaCyc_GJII_2781_MONOMER or MetaCyc_GJII_3737_MONOMER

4. Oleoyl-CoA hydrolase, EC 3.1.2.-, 3.1.2.2, 3.1.2.20
   H2O + oleoyl-CoA(4-) <=> H(+) + CoA + oleate  (intracellular)
   Genes: Bxe_A2289

5. R07764, EC 4.2.1.134
   H2O + (2E)-Octadecenoyl-[acp] <=> 3-Hydroxyoctadecanoyl-[acp]  (intracellular)
   Genes: Bxe_A1693 or Bxe_B0338

6. R07763, EC 1.1.1.100
   H(+) + 3-Oxostearoyl-[acp] + NADPH <=> 3-Hydroxyoctadecanoyl-[acp] + NADP(+)  (intracellular)
   Genes: Bxe_A0939 or Bxe_A1074 or Bxe_A2099 or Bxe_A2114 or Bxe_A2692 or Bxe_A2719 or Bxe_A2775 or Bxe_A3012 or Bxe_A3257 or Bxe_A3402 or Bxe_B0266 or Bxe_B1028 or Bxe_B2157 or Bxe_B2694 or Bxe_B2728 or Bxe_C0296 or Bxe_C0589 or Bxe_C0591 or Bxe_C0616 or Bxe_C0900

7. R07759, EC 1.1.1.-, 1.1.1.211, 1.1.1.330
   H(+) + 3-oxooctadecanoyl-CoA(4-) + NADPH <=> 3-hydroxyoctadecanoyl-CoA(4-) + NADP(+)  (intracellular)
   Genes: Bxe_A0939 or Bxe_A1074 or Bxe_A2099 or Bxe_A2114 or Bxe_A2692 or Bxe_A2719 or Bxe_A2775 or Bxe_A3012 or Bxe_A3257 or Bxe_A3402 or Bxe_B0266 or Bxe_B1028 or Bxe_B2157 or Bxe_B2694 or Bxe_B2728 or Bxe_C0296 or Bxe_C0589 or Bxe_C0591 or Bxe_C0616 or Bxe_C0900

8. R07760, EC 4.2.1.-, 4.2.1.134, 4.2.1.17, 4.2.1.74
   H2O + trans-2-octadecenoyl-CoA(4-) <=> 3-hydroxyoctadecanoyl-CoA(4-)  (intracellular)

9. R07762, EC 2.3.1.179, 2.3.1.199, 2.3.1.41
   CO(2) + 3-Oxostearoyl-[acp] + holo-[acyl-carrier protein] <=> carboxyacetyl-[acyl-carrier protein] + palmitoyl-[acyl-carrier protein]  (intracellular)
   Genes: Bxe_A0940 or Bxe_A1076 or Bxe_A0937 or Bxe_A0941

10. R07951, EC 4.2.1.-
   H2O + (2E,6Z,9Z,12Z,15Z,18Z)-Tetracosahexa-2,6,9,12,15,18-enoyl-CoA <=> (6Z,9Z,12Z,15Z,18Z)-3-Hydroxytetracosapenta-6,9,12,15,18-enoyl-CoA  (intracellular)
   Genes: Bxe_C0280

11. Palmitoyl-CoA hydrolase, EC 3.1.2.2, 3.1.2.22
   H2O + palmitoyl-CoA <=> H(+) + palmitate + CoA  (intracellular)
   Genes: Bxe_A4028 or Bxe_B0359 or Bxe_A2289 or Bxe_A0474 or Bxe_A2746 or Bxe_A2778 or Bxe_B0702 or Bxe_B2539 or Bxe_C0318 or Bxe_C0707 or Bxe_C0867 or MetaCyc_GJII_7292_MONOMER

12. Stearoyl-CoA hydrolase, EC 3.1.2.2, 3.1.2.20
   H2O + stearoyl-CoA(4-) <=> H(+) + CoA + stearate  (intracellular)
   Genes: Bxe_A2289

13. R07935, EC 4.2.1.-, 4.2.1.74
   H2O + (2E,6Z,9Z,12Z,15Z,18Z,21Z)-Tetracosahepta-2,6,9,12,15,18,21-enoyl- CoA <=> (6Z,9Z,12Z,15Z,18Z,21Z)-3-Hydroxytetracosahexa-6,9,12,15,18,21- enoyl-CoA  (intracellular)
   Genes: Bxe_C0280

Genes: Bxe_A1635, Bxe_B0355, Bxe_C0050, Bxe_A1693, Bxe_B0338, Bxe_A0940, Bxe_A1076, Bxe_A0937, Bxe_A0941, Bxe_A0939, Bxe_A1074, Bxe_A2099, Bxe_A2114, Bxe_A2692, Bxe_A2719, Bxe_A2775, Bxe_A3012, Bxe_A3257, Bxe_A3402, Bxe_B0266, Bxe_B1028, Bxe_B2157, Bxe_B2694, Bxe_B2728, Bxe_C0296, Bxe_C0589, Bxe_C0591, Bxe_C0616, Bxe_C0900, Bxe_C0280, Bxe_A4028, Bxe_B0359, Bxe_A2289, Bxe_A0474, Bxe_A2746, Bxe_A2778, Bxe_B0702, Bxe_B2539, Bxe_C0318, Bxe_C0707, Bxe_C0867, MetaCyc_GJII_7292_MONOMER, Bxe_A0812, MetaCyc_GJII_4996_MONOMER, MetaCyc_GJII_6642_MONOMER, MetaCyc_GJII_2781_MONOMER, MetaCyc_GJII_3737_MONOMER